Sulfur metabolism in Eggerthella lenta
Subsystem of Eggerthella_lenta_ATCC_25559 (turnbaughlab/2022_Elenta_metabolicReconstructions), a genome-scale metabolic model of Eggerthella lenta. It holds 3 reactions and 10 genes.

- Water + S-Methyl-3-phospho-1-thio-D-glycerate <=> proton + S-Methyl-1-thio-D-glycerate + hydrogenphosphate in the cytosol. S-Methyl-3-phospho-1-thio-D-glycerate phosphohydrolase, encoded by Eggerthella_lenta_ATCC25559.CDS.1333 or Eggerthella_lenta_ATCC25559.CDS.1333_CDS.
- proton + Nicotinamide adenine dinucleotide phosphate - reduced + Oxidized thioredoxin <=> Nicotinamide adenine dinucleotide phosphate + Reduced thioredoxin in the cytosol. Thioredoxin reductase (EC 1.8.1.9), encoded by Eggerthella_lenta_ATCC25559.CDS.2421_CDS or Eggerthella_lenta_ATCC25559.CDS.2421.
- 2 Reduced glutathione + thiosulfate(2-) <=> Oxidized glutathione + Hydrogen sulfide + Sulfite in the cytosol. Thiosulfate thiol sulfurtransferase, encoded by Eggerthella_lenta_ATCC25559.CDS.388 or Eggerthella_lenta_ATCC25559.CDS.3312 or Eggerthella_lenta_ATCC25559.CDS.388_CDS or Eggerthella_lenta_ATCC25559.CDS.3312_CDS or Eggerthella_lenta_ATCC25559.CDS.119_CDS or Eggerthella_lenta_ATCC25559.CDS.119.